A KEGG organism pathway
Organism: Cupriavidus necator H16 (Prokaryotes > Bacteria > Betaproteobacteria > Cupriavidus)
Projected from a reference pathway through KEGG orthologs, so not all of it need apply to this organism.

Reactions:
* Penicillin => 6-Aminopenicillanate. Penicillin + H2O <=> Carboxylate + 6-Aminopenicillanate (R02170, EC 3.5.1.11). Catalysed by penicillin G amidase: h16_A1918 (H16_A1918), h16_B2499 (H16_B2499).

This pathway is Penicillin and cephalosporin biosynthesis - Cupriavidus necator H16.
KEGG pathway reh00311
Class: Metabolism > Biosynthesis of other secondary metabolites
